One subsystem of AGORA2 Salmonella enterica subsp enterica serovar Newport str CVM 21539, a genome-scale metabolic model of Salmonella enterica subsp enterica serovar Newport str CVM 21539, version 2.01: 3 reactions and 5 genes.

- Water + Se-Adenosylselenohomocysteine -> Adenosine + Selenohomocysteine in the cytosol. Se-Adenosylselenohomocysteine Hydrolase (EC 3.3.1.1), encoded by WP_001007166.1. MetaNetX MNXR4794.
- ATP + Water + Selenide -> AMP + hydrogenphosphate + Selenophosphate in the cytosol. Selenophosphate Synthase (EC 2.7.9.3), encoded by SEEN539_RS27970 or (WP_000205251.1 or WP_000434523.1). MetaNetX MNXR84186.
- Selenophosphate + L-Seryl-tRNA(Sec) -> proton + hydrogenphosphate + L-Selenocysteinyl-tRNA(Sec) in the cytosol. selenocysteine synthase (EC 2.9.1.1), encoded by WP_000933984.1.

Genes: WP_001007166.1, WP_000933984.1, SEEN539_RS27970, WP_000205251.1, WP_000434523.1

Subsystem: Selenoamino acid metabolism